One subsystem of AGORA2 Staphylococcus aureus M0663, a genome-scale metabolic model of Staphylococcus aureus M0663, version 2.01: 7 reactions and 4 genes.

- 5-Aminosalicylic Acid (Mesalamine) [extracellular space] + Acetyl-CoA [cytosol] → N-Acetyl-5-Aminosalicylic Acid [extracellular space] + Coenzyme A [cytosol]. 5-aminosalicylic acid acetylation, encoded by 1213723.3.2588_49.peg.
- O2 [extracellular space] + R788 (Fostamatinib) [extracellular space] → Carbon dioxide [extracellular space] + proton [cytosol] + hydrogenphosphate [cytosol] + R406 [extracellular space]. Glycerone Phosphate Phosphohydrolase (Fostamatinib), encoded by 1213723.3.2518.peg.
- Chloramphenicol + proton + Nicotinamide adenine dinucleotide phosphate - reduced ⇌ Water + Nicotinamide adenine dinucleotide phosphate + Nitrosochloramphenicol in the cytosol. Chloramphenicol Microbiota nitroreduction, encoded by 1213723.3.2413.peg.
- Clonazepam + 3 proton + 3 Nicotinamide adenine dinucleotide phosphate - reduced ⇌ 7-Aminoclonazepam + 2 Water + 3 Nicotinamide adenine dinucleotide phosphate in the cytosol. Clonazepam Microbiota nitroreduction, encoded by 1213723.3.2413.peg.
- Gemcitabine + Water + proton → 2,2-Difluorodeoxyuridine + Ammonium in the cytosol. Cytidine Deaminase (Gemcitabine), encoded by 1213723.3.1519.peg.
- Acetyl-CoA [cytosol] + Isoniazid [extracellular space] ⇌ N-Acetylisoniazid [extracellular space] + Coenzyme A [cytosol]. 5-aminosalicylic acid acetylation, encoded by 1213723.3.2588_49.peg.
- 3 proton + 3 Nicotinamide adenine dinucleotide phosphate - reduced + Nitrazepam, Benzalin, Neozepam ⇌ 7-Amino Nitrozepam + 2 Water + 3 Nicotinamide adenine dinucleotide phosphate in the cytosol. Nitrazepam Microbiota nitroreduction, encoded by 1213723.3.2413.peg.

Subsystem: Drug metabolism